Fatty acid biosynthesis in Homo sapiens
Subsystem of blankName (QuantitativeBiology/ai-hackathon-humangem), a genome-scale metabolic model of Homo sapiens. It holds 75 reactions and 27 genes.

- H2O + palmitoyl-CoA -> CoA + H+ + palmitate in the peroxisome. palmitoyl-CoA hydrolase (EC 3.1.2.2, 3.1.2.22), encoded by ACOT7 or ACOT2 or PPT1 or BAAT or ACOT4 or ACOT1 or ACOT6 or PPT2 or EGFL8. PMID 10092594, 6151837.
- dodecanoyl-[ACP] + H2O -> [ACP] + H+ + lauric acid in the cytosol. dodecanoyl-[acyl-carrier-protein] hydrolase (EC 3.1.2.14, 3.1.2.21), encoded by OLAH or FASN.
- [ACP] + acetyl-CoA -> acetyl-[ACP] + CoA in the cytosol. acetyl-CoA:[acyl-carrier-protein] S-acetyltransferase (EC 2.3.1.85), encoded by FASN. PMID 11750882, 4452359, 6137188, 7567999, 7834997, 8962082.
- [ACP] + malonyl-CoA -> CoA + malonyl-[ACP] in the cytosol. Malonyl-CoA:[acyl-carrier-protein] S-malonyltransferase (EC 2.3.1.85, 2.3.1.39), encoded by MCAT or FASN. PMID 11750882, 12882974, 4452359, 6137188, 7567999, 7834997, 8962082.
- H+ + hexadecanoyl-[ACP] + malonyl-[ACP] -> [ACP] + CO2 + 3-Oxostearoyl-ACP in the cytosol. 3-Oxoacyl-Acp Synthase, Mitochondrial Polyunsaturated Fatty Acid Biosynthesis (EC 2.3.1.85), encoded by OXSM. PMID 11750882, 4452359, 6137188, 7567999, 7834997, 8962082.
- H+ + NADPH + 3-Oxostearoyl-ACP -> NADP+ + 3-Hydroxystearoyl-ACP in the cytosol. Fatty Acid Synthase Polyunsaturated Fatty Acid Biosynthesis (EC 2.3.1.85), encoded by FASN. PMID 11750882, 4452359, 6137188, 7567999, 7834997, 8962082.
- 3-Hydroxystearoyl-ACP -> H2O + (2E)-Octadecenoyl-ACP in the cytosol. Fatty Acid Synthase Polyunsaturated Fatty Acid Biosynthesis (EC 2.3.1.85), encoded by FASN. PMID 7567999.
- H+ + NADPH + (2E)-Octadecenoyl-ACP -> NADP+ + Stearoyl-ACP in the cytosol. Fatty Acid Synthase Polyunsaturated Fatty Acid Biosynthesis (EC 2.3.1.85), encoded by FASN. PMID 7567999.
- H2O + Stearoyl-ACP -> [ACP] + H+ + stearate in the cytosol. Oleoyl-Acp Hydrolase (EC 2.3.1.85), encoded by OLAH. PMID 7567999.
- H2O + tetradecanoyl-[ACP] -> [ACP] + H+ + myristic acid in the cytosol. tetradecanoyl-[acyl-carrier protein] hydrolase (EC 3.1.2.14, 2.3.1.85), encoded by OLAH or FASN.
- H2O + hexadecanoyl-[ACP] -> [ACP] + H+ + palmitate in the cytosol. hexadecanoyl-[acyl-carrier protein] hydrolase (EC 3.1.2.14, 2.3.1.85), encoded by OLAH or FASN. PMID 7567999.
- 3 H+ + malonyl-CoA + 2 NADPH + palmitate -> CO2 + CoA + H2O + 2 NADP+ + stearate in the cytosol. Fas180 (EC 2.7.1.91), no gene assigned. PMID 22041191.
- H2O + tridecanoyl-[ACP] -> [ACP] + H+ + tridecylic acid in the cytosol. MAR02248 (EC 3.1.2.14, 2.3.1.85), encoded by OLAH or FASN.
- H2O + pentadecanoyl-[ACP] -> [ACP] + H+ + pentadecylic acid in the cytosol. MAR02253 (EC 3.1.2.14, 2.3.1.85), encoded by OLAH or FASN.
- H2O + heptadecanoyl-[ACP] -> [ACP] + H+ + margaric acid in the cytosol. MAR02258 (EC 3.1.2.14, 2.3.1.85), encoded by OLAH or FASN.
- H+ + linolenoyl-CoA + NADH + O2 -> (6Z,9Z,12Z,15Z)-octadecatetraenoyl-CoA + 2 H2O + NAD+ in the cytosol. Fatty Acyl Coenzyme A Desaturase (N-C18:2CoA -> N-C18:3CoA) (EC 1.14.19.1), encoded by FADS2.
- (6Z,9Z,12Z,15Z)-octadecatetraenoyl-CoA + 5 H+ + malonyl-CoA + 4 NADPH + O2 -> (8Z,11Z,14Z,17Z)-eicosatetraenoyl-CoA + CO2 + CoA + 3 H2O + 4 NADP+ in the cytosol. Fatty-Acyl Coenzyme A Elongation (N-C20:4CoA) (EC 2.3.1.86), encoded by ELOVL5 or ELOVL4 or ELOVL6 or ELOVL2. PMID 11138005, 15189125.
- (8Z,11Z,14Z,17Z)-eicosatetraenoyl-CoA + H+ + NADH + O2 -> (5Z,8Z,11Z,14Z,17Z)-eicosapentaenoyl-CoA + 2 H2O + NAD+ in the cytosol. Fatty Acyl Coenzyme A Desaturase (N-C20:4CoA -> N-C20:5CoA) (EC 1.14.19.1), encoded by FADS1.
- (5Z,8Z,11Z,14Z,17Z)-eicosapentaenoyl-CoA + 5 H+ + malonyl-CoA + 4 NADPH + O2 -> (7Z,10Z,13Z,16Z,19Z)-docosapentaenoyl-CoA + CO2 + CoA + 3 H2O + 4 NADP+ in the cytosol. Fatty-Acyl Coenzyme A Elongation (N-C20:5CoA) (EC 2.3.1.86), encoded by ELOVL5 or ELOVL4 or ELOVL6 or ELOVL2. PMID 11138005, 15189125.
- H+ + linoleoyl-CoA + NADH + O2 -> gamma-linolenoyl-CoA + 2 H2O + NAD+ in the cytosol. Fatty Acyl Coenzyme A Desaturase (N-C18:2CoA -> N-C18:3CoA) (EC 1.14.99.25), encoded by FADS2 or FADS1.
- gamma-linolenoyl-CoA + 5 H+ + malonyl-CoA + 4 NADPH + O2 -> CO2 + CoA + dihomo-gamma-linolenoyl-CoA + 3 H2O + 4 NADP+ in the cytosol. Fatty-Acyl Coenzyme A Elongation (N-C18:3CoA) (EC 2.3.1.86), encoded by ELOVL5 or ELOVL4 or ELOVL6 or ELOVL2. PMID 11138005, 15189125.
- dihomo-gamma-linolenoyl-CoA + H+ + NADH + O2 -> arachidonyl-CoA + 2 H2O + NAD+ in the cytosol. Fatty Acyl Coenzyme A Desaturase (N-C20:3CoA -> N-C20:4CoA) (EC 1.14.19.1), encoded by FADS1.
- arachidonyl-CoA + 5 H+ + malonyl-CoA + 4 NADPH + O2 -> (7Z,10Z,13Z,16Z)-docosatetraenoyl-CoA + CO2 + CoA + 3 H2O + 4 NADP+ in the cytosol. Fatty-Acyl Coenzyme A Elongation (N-C20:4CoA) (EC 2.3.1.86), encoded by ELOVL5 or ELOVL4 or ELOVL6 or ELOVL2. PMID 11138005, 15189125.
- H+ + NADH + O2 + (7Z,10Z,13Z,16Z)-docosatetraenoyl-CoA -> (4Z,7Z,10Z,13Z,16Z)-docosapentaenoyl-CoA + 2 H2O + NAD+ in the peroxisome. Fatty Acyl Coenzyme A Desaturase (N-C22:4CoA -> N-C22:5CoA) (EC 1.14.19.1), no gene assigned.
- H+ + NADH + O2 + (7Z,10Z,13Z,16Z,19Z)-docosapentaenoyl-CoA -> (4Z,7Z,10Z,13Z,16Z,19Z)-docosahexaenoyl-CoA + 2 H2O + NAD+ in the peroxisome. Fatty Acyl Coenzyme A Desaturase (N-C22:5CoA -> N-C22:6CoA) (EC 1.14.19.1), no gene assigned.
- acetyl-CoA + 9 H+ + 3 malonyl-CoA + 6 NADPH -> 3 CO2 + 3 CoA + 3 H2O + 6 NADP+ + octanoyl-CoA in the cytosol. Fatty Acyl Coenzyme A Synthase (N-C8:0CoA), Lumped Reaction (EC 2.3.1.86), encoded by FASN. PMID 11756679, 15507492, 2669958.
- 3 H+ + malonyl-CoA + 2 NADPH + octanoyl-CoA -> CO2 + CoA + decanoyl-CoA + H2O + 2 NADP+ in the cytosol. Fatty Acyl Coenzyme A Synthase (N-C10:0CoA) (EC 2.3.1.86), no gene assigned. PMID 11756679, 15507492, 2669958.
- decanoyl-CoA + 3 H+ + malonyl-CoA + 2 NADPH -> CO2 + CoA + H2O + lauroyl-CoA + 2 NADP+ in the cytosol. Fatty-Acyl Coenzyme A Synthase (N-C12:0CoA) (EC 2.3.1.86), no gene assigned. PMID 11756679, 15507492.
- 3 H+ + lauroyl-CoA + malonyl-CoA + 2 NADPH -> CO2 + CoA + H2O + myristoyl-CoA + 2 NADP+ in the cytosol. Fatty-Acyl Coenzyme A Synthase (N-C14:0CoA) (EC 2.3.1.86), no gene assigned. PMID 11756679, 15507492, 2669958.
- 3 H+ + malonyl-CoA + myristoyl-CoA + 2 NADPH -> CO2 + CoA + H2O + 2 NADP+ + palmitoyl-CoA in the cytosol. Fatty-Acyl Coenzyme A Synthase (N-C16:0CoA) (EC 2.3.1.86), no gene assigned. PMID 11756679, 15507492, 2669958.
- H+ + NADH + O2 + palmitoyl-CoA -> 2 H2O + NAD+ + palmitoleoyl-CoA in the cytosol. Palmitoyl Coenzyme A Desaturase (N-C16:0CoA -> N-C16:1CoA) (EC 1.14.19.1), encoded by SCD. PMID 14967823.
- H+ + malonyl-CoA + palmitoleoyl-CoA -> CO2 + CoA + 3-Oxo-Cis-9-Octadecenoyl Coenzyme A in the cytosol. MAR03618 (EC 2.3.1.16), encoded by ELOVL5 or ELOVL4 or ELOVL6 or ELOVL2. PMID 10970790.
- H+ + NADPH + 3-Oxo-Cis-9-Octadecenoyl Coenzyme A <-> NADP+ + 3(S)-Hydroxy-Cis-9-Octadecenoyl Coenzyme A in the cytosol. MAR03620 (EC 2.3.1.16), no gene assigned. PMID 10970790.
- 3(S)-Hydroxy-Cis-9-Octadecenoyl Coenzyme A <-> H2O + Trans,Cis-2,9-Octadecadienoyl Coenzyme A in the cytosol. MAR03623 (EC 4.2.1.17), no gene assigned. PMID 10970790, 11567032, 2114179.
- H+ + NADPH + Trans,Cis-2,9-Octadecadienoyl Coenzyme A <-> NADP+ + oleoyl-CoA in the cytosol. MAR03745 (EC 5.1.99.4), no gene assigned. PMID 10970790.
- H+ + NADH + O2 + oleoyl-CoA -> (6Z,9Z)-octadecadienoyl-CoA + 2 H2O + NAD+ in the cytosol. Fatty Acyl Coenzyme A Desaturase (N-C18:1CoA -> N-C18:2CoA) (EC 1.14.99.25), encoded by FADS2.
- 3 H+ + malonyl-CoA + 2 NADPH + palmitoyl-CoA -> CO2 + CoA + H2O + 2 NADP+ + stearoyl-CoA in the cytosol. Fatty-Acyl Coenzyme A Synthase (N-C18:0CoA) (EC 2.3.1.86), no gene assigned. PMID 11756679, 15507492, 2669958.
- H+ + NADH + O2 + stearoyl-CoA -> 2 H2O + NAD+ + oleoyl-CoA in the cytosol. Stearoyl Coenzyme A Desaturase (N-C18:0CoA -> N-C18:1CoA) (EC 1.14.19.1), encoded by SCD. PMID 14967823.
- H+ + NADH + O2 + stearoyl-CoA -> 2 H2O + NAD+ + 11-Octadecenoyl Coenzyme A in the cytosol. Stearoyl Coenzyme A Desaturase (N-C18:0CoA -> N-C18:1CoA) (EC 1.14.19.1), encoded by SCD. PMID 14967823.
- H+ + NADH + O2 + 11-Octadecenoyl Coenzyme A -> (6Z,9Z)-octadecadienoyl-CoA + 2 H2O + NAD+ in the cytosol. Fatty Acyl Coenzyme A Desaturase (N-C18:1CoA -> N-C18:2CoA) (EC 1.14.19.1), encoded by FADS2.
- H+ + NADH + O2 + stearoyl-CoA -> (2E)-octadecenoyl-CoA + 2 H2O + NAD+ in the cytosol. Stearoyl Coenzyme A Desaturase (N-C18:0CoA -> N-C18:1CoA) (EC 1.14.19.1), encoded by SCD. PMID 14967823.
- (2E)-octadecenoyl-CoA + H+ + NADH + O2 -> (6Z,9Z)-octadecadienoyl-CoA + 2 H2O + NAD+ in the cytosol. Fatty Acyl Coenzyme A Desaturase (N-C18:1CoA -> N-C18:2CoA) (EC 1.14.99.25), encoded by FADS2.
- H+ + myristoyl-CoA + NADH + O2 -> 2 H2O + NAD+ + Tetradecenoyl Coenzyme A (N-C14:1) in the cytosol. Desaturation of Myristic Acid to 9-Tetradecenoic Acid (EC 1.14.19.1), encoded by FADS2.
- acetyl-CoA + 20 H+ + 7 malonyl-CoA + 14 NADPH -> 7 CO2 + 8 CoA + 6 H2O + 14 NADP+ + palmitate in the cytosol. B-Ketoacyl Synthetase (Palmitate, N-C16:0) (EC 2.3.1.85), no gene assigned. PMID 11756679, 15507492, 2669958.
- H2O + stearoyl-CoA <-> CoA + H+ + stearate in the mitochondria. Palmitoyl Coenzyme A Hydrolase (EC 3.1.2.2), encoded by ACOT7 or ACOT2 or THEM5. PMID 10092594, 10578051, 16103133, 16940157, 9153233.
- H2O + stearoyl-CoA <-> CoA + H+ + stearate in the peroxisome. Palmitoyl Coenzyme A Hydrolase (EC 3.1.2.2), encoded by ACOT8 or BAAT or ACOT4. PMID 10092594, 10578051, 16103133, 16940157, 9153233.
- H+ + malonyl-CoA + eicosanoyl-CoA -> CO2 + CoA + 3-oxodocosanoyl-CoA in the extracellular. MAR02494, encoded by LOXL2. PMID 10479480.
- H+ + NADPH + (2E)-docosenoyl-CoA <-> NADP+ + docosanoyl-CoA in the nucleus. MAR02496, encoded by CINP. PMID 10479480.
- H+ + docosanoyl-CoA + malonyl-CoA -> CoA + CO2 + 3-oxotetracosanoyl-CoA in the nucleus. MAR02498, encoded by HIRIP3. PMID 10479480.
- eicosanoyl-CoA + H2O <-> CoA + H+ + eicosanoate in the mitochondria. Palmitoyl Coenzyme A Hydrolase (EC 3.1.2.2), encoded by ACOT7 or ACOT2. PMID 10092594, 10578051, 16103133, 16940157, 9153233.
- eicosanoyl-CoA + H2O <-> CoA + H+ + eicosanoate in the peroxisome. Palmitoyl Coenzyme A Hydrolase (EC 3.1.2.2), encoded by ACOT8 or BAAT or ACOT4. PMID 10092594, 10578051, 16103133, 16940157, 9153233.
- docosanoyl-CoA + H2O <-> CoA + H+ + behenic acid in the mitochondria. Palmitoyl Coenzyme A Hydrolase (EC 3.1.2.2), encoded by ACOT7 or ACOT2. PMID 10092594, 10578051, 16103133, 16940157, 9153233.
- docosanoyl-CoA + H2O <-> CoA + H+ + behenic acid in the peroxisome. Palmitoyl Coenzyme A Hydrolase (EC 3.1.2.2), encoded by ACOT8 or BAAT or ACOT4. PMID 10092594, 10578051, 16103133, 16940157, 9153233.
- H2O + tetracosanoyl-CoA <-> CoA + H+ + lignocerate in the mitochondria. Palmitoyl Coenzyme A Hydrolase (EC 3.1.2.2), encoded by ACOT7 or ACOT2. PMID 10092594, 10578051, 16103133, 16940157, 9153233.
- H2O + tetracosanoyl-CoA <-> CoA + H+ + lignocerate in the peroxisome. Palmitoyl Coenzyme A Hydrolase (EC 3.1.2.2), encoded by ACOT8 or BAAT or ACOT4. PMID 10092594, 10578051, 16103133, 16940157, 9153233.
- H+ + malonyl-CoA + palmitoyl-CoA -> CO2 + CoA + 3-oxooctadecanoyl-CoA in the endoplasmic reticulum. MAR02519 (EC 2.3.1.199), encoded by ELOVL5 or ELOVL1 or ELOVL6 or ELOVL2. PMID 10479480.
- H+ + NADPH + 3-oxooctadecanoyl-CoA <-> NADP+ + 3-hydroxyoctadecanoyl-CoA in the endoplasmic reticulum. MAR02521 (EC 2.7.4.9), encoded by ELOVL1. PMID 10479480.
- 3-hydroxyoctadecanoyl-CoA <-> H2O + (2E)-octadecenoyl-CoA in the nucleus. MAR02523 (EC 2.7.4.9), encoded by HIRIP3. PMID 10479480.
- H+ + NADPH + (2E)-octadecenoyl-CoA <-> NADP+ + stearoyl-CoA in the nucleus. MAR02525 (EC 2.7.4.6), encoded by ANAPC11. PMID 10479480.
- H+ + malonyl-CoA + palmitoleoyl-CoA -> CO2 + CoA + 3-Oxo-Cis-9-Octadecenoyl Coenzyme A in the endoplasmic reticulum. MAR03619 (EC 2.3.1.16), encoded by ELOVL5 or ELOVL1 or ELOVL6 or ELOVL2. PMID 10970790.
- H+ + NADPH + 3-Oxo-Cis-9-Octadecenoyl Coenzyme A <-> NADP+ + 3(S)-Hydroxy-Cis-9-Octadecenoyl Coenzyme A in the endoplasmic reticulum. MAR03621 (EC 4.2.1.17), encoded by ELOVL1. PMID 10970790.
- 3(S)-Hydroxy-Cis-9-Octadecenoyl Coenzyme A <-> H2O + Trans,Cis-2,9-Octadecadienoyl Coenzyme A in the endoplasmic reticulum. MAR03624 (EC 4.2.1.17), encoded by ELOVL1. PMID 10970790, 11567032, 2114179.
- H+ + NADPH + Trans,Cis-2,9-Octadecadienoyl Coenzyme A <-> NADP+ + oleoyl-CoA in the endoplasmic reticulum. MAR03749, encoded by ELOVL1. PMID 10970790.
- H+ + malonyl-CoA + oleoyl-CoA -> CO2 + CoA + 3-oxo-11-cis-eicosenoyl-CoA in the endoplasmic reticulum. MAR03604, encoded by ELOVL5 or ELOVL1 or ELOVL6 or ELOVL2. PMID 10970790.
- H+ + NADPH + 3-oxo-11-cis-eicosenoyl-CoA <-> NADP+ + 3(S)-hydroxy-11-cis-eicosenoyl-CoA in the endoplasmic reticulum. MAR03607, encoded by ELOVL1. PMID 10970790.
- 3(S)-hydroxy-11-cis-eicosenoyl-CoA <-> H2O + trans,cis-2,11-eicosadienoyl-CoA in the endoplasmic reticulum. MAR03608, encoded by ELOVL1. PMID 10970790.
- H+ + NADPH + trans,cis-2,11-eicosadienoyl-CoA <-> (11Z)-eicosenoyl-CoA + NADP+ in the endoplasmic reticulum. MAR03609, encoded by ELOVL1. PMID 10970790.
- (11Z)-eicosenoyl-CoA + H+ + malonyl-CoA -> CO2 + CoA + 3-oxo-13cis-docosenoyl-CoA in the endoplasmic reticulum. MAR03605, encoded by ELOVL5 or ELOVL1 or ELOVL6 or ELOVL2. PMID 10970790.
- H+ + NADPH + 3-oxo-13cis-docosenoyl-CoA <-> NADP+ + 3(S)-hydroxy-13-cis-docosenoyl-CoA in the endoplasmic reticulum. MAR03610, encoded by ELOVL1. PMID 10970790.
- 3(S)-hydroxy-13-cis-docosenoyl-CoA <-> H2O + trans,cis-2,13-docosadienoyl-CoA in the endoplasmic reticulum. MAR03611, encoded by ELOVL1. PMID 10970790.
- H+ + NADPH + trans,cis-2,13-docosadienoyl-CoA <-> (13Z)-docosenoyl-CoA + NADP+ in the endoplasmic reticulum. MAR03612, encoded by ELOVL1. PMID 10970790.
- (13Z)-docosenoyl-CoA + H+ + malonyl-CoA -> CO2 + CoA + 3-oxo-cis-15-tetracosaenoyl-CoA in the endoplasmic reticulum. MAR03606, encoded by ELOVL5 or ELOVL1 or ELOVL6 or ELOVL2. PMID 10970790.
- H+ + NADPH + 3-oxo-cis-15-tetracosaenoyl-CoA <-> NADP+ + 3(S)-hydroxy-cis-15-tetracosaenoyl-CoA in the endoplasmic reticulum. MAR03615 (EC 1.1.1.35), encoded by ELOVL1. PMID 10970790.
- 3(S)-hydroxy-cis-15-tetracosaenoyl-CoA <-> H2O + trans,cis-2,15-tetracosadienoyl-CoA in the endoplasmic reticulum. MAR03616 (EC 1.1.1.35), encoded by ELOVL1. PMID 10970790.
- H+ + NADPH + trans,cis-2,15-tetracosadienoyl-CoA <-> (15Z)-tetracosenoyl-CoA + NADP+ in the endoplasmic reticulum. MAR03617, encoded by ELOVL1. PMID 10970790.

Genes: ACOT7, ACOT2, PPT1, BAAT, ACOT4, ACOT1, ACOT6, PPT2, EGFL8, FASN, MCAT, OLAH, SCD, FADS2, FADS1, ELOVL5, ELOVL4, ELOVL6, ELOVL2, OXSM, THEM5, ACOT8, LOXL2, CINP, HIRIP3, ELOVL1, ANAPC11